Folate metabolism in Helicobacter pylori Hp A 26
Subsystem of AGORA2 Helicobacter pylori Hp A 26, a genome-scale metabolic model of Helicobacter pylori Hp A 26, version 2.01. It holds 25 reactions and 21 genes.
Reactions are grouped by the subsystem they have in other AGORA2 strains.

1. 4-amino-4-deoxychorismate synthase, EC 2.6.1.85
   chorismate + L-glutamine -> 4-amino-4-deoxychorismate + L-glutamate  (cytoplasm)
   Genes: 992056.3.1619_21.peg or 992056.3.331_22.peg
   MetaNetX MNXR30623

2. 4-aminobenzoate synthase, EC 4.1.3.38
   4-amino-4-deoxychorismate -> 4-Aminobenzoate + proton + Pyruvate  (cytoplasm)
   Genes: 992056.3.331_22.peg
   MetaNetX MNXR467

3. dihydropteroate synthase, EC 2.5.1.15
   2-Amino-4-hydroxy-6-hydroxymethyl-7,8-dihydropteridine + 4-Aminobenzoate -> Dihydropteroate + Water  (cytoplasm)
   Genes: DV71_RS08490 or WP_000636055.1 or WP_000570980.1
   MetaNetX MNXR1587

4. dihydrofolate synthase, EC 6.3.2.12
   ATP + Dihydropteroate + L-glutamate -> ADP + 7,8-Dihydrofolate + proton + hydrogenphosphate  (cytoplasm)
   Genes: 992056.3.1493_11_19.peg
   MetaNetX MNXR32670

5. dihydrofolate reductase, EC 1.5.1.3
   7,8-Dihydrofolate + Nicotinamide adenine dinucleotide phosphate <-> Folate + Nicotinamide adenine dinucleotide phosphate - reduced  (cytoplasm)
   Genes: DV71_RS08490
   MetaNetX MNXR2269

6. Dihydrofolate Reductase, EC 1.5.1.3
   7,8-Dihydrofolate + proton + Nicotinamide adenine dinucleotide phosphate - reduced <-> Nicotinamide adenine dinucleotide phosphate + 5,6,7,8-Tetrahydrofolate  (cytoplasm)
   Genes: 992056.3.1299_13.peg
   Rhea 15012; KEGG R00939; MetaNetX MNXR97401

7. 5-Formyltetrahydrofolate:L-glutamate N-formiminotransferase
   5-formyltetrahydrofolate(2-) + L-glutamate <-> proton + N-Formyl-L-glutamate + 5,6,7,8-Tetrahydrofolate  (cytoplasm)
   Genes: DV71_RS06690 or WP_001223534.1

8. TetrahydrofolateL-glutamate gamma-ligase (ADP-forming), EC 6.3.2.17
   ATP + L-glutamate + 5,6,7,8-Tetrahydrofolate -> ADP + proton + hydrogenphosphate + Tetrahydrofolyl-[Glu](2)  (cytoplasm)
   Genes: 992056.3.1493_11_19.peg
   MetaNetX MNXR82872

9. Glutamate formiminotransferase (EC 2.1.2.5) @ Glutamate formyltransferase
   5-Formiminotetrahydrofolate + L-glutamate <-> N-Formimidoyl-L-glutamate + proton + 5,6,7,8-Tetrahydrofolate  (cytoplasm)
   Genes: DV71_RS06690 or WP_001223534.1
   MetaNetX MNXR32839

10. dihydropteroate synthase, EC 2.5.1.15
   2-Amino-4-hydroxy-6-hydroxymethyl-7,8-dihydropteridine diphosphate + 4-Aminobenzoate -> Dihydropteroate + Diphosphate  (cytoplasm)
   Genes: 992056.3.1299_13.peg
   MetaNetX MNXR69004

11. Folylpolyglutamate Synthetase (10Fthf), EC 6.3.2.17
   10-Formyltetrahydrofolate + ATP + 4 L-glutamate -> 10-formyltetrahydrofolate-[Glu](5) + ADP + 3 Water + proton + hydrogenphosphate  (cytoplasm)
   Genes: (DV71_RS09405 or WP_000797902.1) and DV71_RS09405
   MetaNetX MNXR81305

12. Meso-diaminopimelate D-dehydrogenase, EC 1.4.1.16
   meso-2,6-Diaminoheptanedioate + Water + Nicotinamide adenine dinucleotide phosphate <-> proton + L-2-Amino-6-oxopimelate + Nicotinamide adenine dinucleotide phosphate - reduced + Ammonium  (cytoplasm)
   Genes: 992056.3.328.peg
   MetaNetX MNXR93769

13. Dihydroneopterin triphosphate pyrophosphatase, EC 3.6.1.-
   7,8-dihydroneopterin 3-triphosphate(4-) + Water -> Dihydroneopterin monophosphate + proton + Diphosphate  (cytoplasm)
   MetaNetX MNXR1717

14. Dihydroneopterin monophosphate dephosphorylase, EC 3.6.1.-
   Dihydroneopterin monophosphate + Water -> Dihydroneopterin + hydrogenphosphate  (cytoplasm)
   MetaNetX MNXR1716

15. dihydroneopterin aldolase, EC 4.1.2.25
   Dihydroneopterin -> 2-Amino-4-hydroxy-6-hydroxymethyl-7,8-dihydropteridine + glycolaldehyde  (cytoplasm)
   Genes: 992056.3.1436_7.peg or 992056.3.811_7.peg
   MetaNetX MNXR1567

16. 2-amino-4-hydroxy-6-hydroxymethyldihydropteridine diphosphokinase, EC 2.7.6.3
   2-Amino-4-hydroxy-6-hydroxymethyl-7,8-dihydropteridine + ATP -> 2-Amino-4-hydroxy-6-hydroxymethyl-7,8-dihydropteridine diphosphate + AMP + proton  (cytoplasm)
   Genes: 992056.3.446.peg
   MetaNetX MNXR55638

17. 5-Formethyltetrahydrofolate Cyclo-Ligase, EC 6.3.3.2
   5-formyltetrahydrofolate(2-) + ATP -> ADP + 5,10-Methenyltetrahydrofolate + hydrogenphosphate  (cytoplasm)
   Genes: DV71_RS06025 or WP_000816604.1
   Rhea 10491; KEGG R02301; MetaNetX MNXR99668

18. Methenyltetrahydrofolate Cyclohydrolase, EC 3.5.4.9
   Water + 5,10-Methenyltetrahydrofolate <-> 10-Formyltetrahydrofolate + proton  (cytoplasm)
   Genes: DV71_RS05145 and DV71_RS05145
   Rhea 23703; KEGG R01655; MetaNetX MNXR101748

19. formyltetrahydrofolate deformylase, EC 3.5.1.10
   10-Formyltetrahydrofolate + Water -> Formate + proton + 5,6,7,8-Tetrahydrofolate  (cytoplasm)
   Genes: DV71_RS08745 or WP_000889133.1
   MetaNetX MNXR2317

20. Methylenetetrahydrofolate Dehydrogenase (NADP), EC 1.5.1.5
   5,10-Methylenetetrahydrofolate + Nicotinamide adenine dinucleotide phosphate <-> 5,10-Methenyltetrahydrofolate + Nicotinamide adenine dinucleotide phosphate - reduced  (cytoplasm)
   Genes: DV71_RS05145 and DV71_RS05145
   Rhea 22815; KEGG R01220; MetaNetX MNXR101749

21. methylenetetrahydrofolate reductase NADPH2, EC 1.5.1.20
   5-Methyltetrahydrofolate + Nicotinamide adenine dinucleotide phosphate <-> 2 proton + 5,10-Methylenetetrahydrofolate + Nicotinamide adenine dinucleotide phosphate - reduced  (cytoplasm)
   MetaNetX MNXR3645

22. GTP 7, 8-8, 9-Dihydrolase, EC 3.5.4.16
   GTP + Water -> Formamidopyrimidine nucleoside triphosphate  (cytoplasm)
   Genes: DV71_RS07455
   MetaNetX MNXR2834

23. Formamidopyrimidine Nucleoside Triphosphate 7, 8-8, 9-Dihydrolase, EC 3.5.4.16
   Formamidopyrimidine nucleoside triphosphate + Water -> 2,5-Diaminopyrimidine nucleoside triphosphate + Formate + proton  (cytoplasm)
   Genes: DV71_RS07455
   MetaNetX MNXR85297

24. GTP 7, 8-8, 9-Dihydrolase, EC 3.5.4.16
   2,5-Diaminopyrimidine nucleoside triphosphate -> 2,5-Diamino-6-(5-triphosphoryl-3,4-trihydroxy-2-oxopentyl)- amino-4-oxopyrimidine  (cytoplasm)
   Genes: DV71_RS07455
   MetaNetX MNXR74388

25. 2-Amino-4-Hydroxy-6- (Erythro-1, 2, 3-Trihydroxypropyl) Dihydropteridine Triphosphate 7, 8-8, 9-Dihydrolase, EC 3.5.4.16
   7,8-dihydroneopterin 3-triphosphate(4-) + Water -> 2,5-Diamino-6-(5-triphosphoryl-3,4-trihydroxy-2-oxopentyl)- amino-4-oxopyrimidine  (cytoplasm)
   Genes: DV71_RS07455
   MetaNetX MNXR74304

Genes: DV71_RS06690, WP_001223534.1, 992056.3.331_22.peg, 992056.3.1619_21.peg, 992056.3.328.peg, DV71_RS08490, 992056.3.1299_13.peg, 992056.3.1493_11_19.peg, 992056.3.1436_7.peg, 992056.3.811_7.peg, WP_000636055.1, WP_000570980.1, DV71_RS09405, WP_000797902.1, DV71_RS06025, WP_000816604.1, DV71_RS08745, WP_000889133.1, 992056.3.446.peg, DV71_RS05145, DV71_RS07455